One subsystem of KBase model GCF_000011685.1, a genome-scale metabolic model of Gluconobacter oxydans 621H: 7 reactions and 8 genes.
The model file names no subsystems; reactions are grouped by the subsystem or pathway that their identifiers have in BiGG, VMH, KEGG or MetaCyc, so a group may be only a fragment of its pathway.

1. dTTP:alpha-D-glucose-1-phosphate thymidylyltransferase, EC 2.7.7.24
   Glucose-1-phosphate + TTP ⇌ PPi + dTDPglucose  (cytosol)
   Genes: GOX_RS06405

2. dTDPglucose 4,6-hydro-lyase, EC 4.2.1.46
   dTDPglucose → H2O + dTDP-4-oxo-6-deoxy-D-glucose  (cytosol)
   Genes: GOX_RS06410

3. dTDP-4-dehydro-6-deoxy-D-glucose 3,5-epimerase, EC 5.1.3.13
   dTDP-4-oxo-6-deoxy-D-glucose ⇌ dTDP-4-oxo-L-rhamnose  (cytosol)
   Genes: GOX_RS06400

4. dTDP-6-deoxy-L-mannose:NADP+ 4-oxidoreductase, EC 1.1.1.133
   NADP + dTDP-rhamnose ⇌ NADPH + H+ + dTDP-4-oxo-L-rhamnose  (cytosol)
   Genes: GOX_RS06395

5. 1D-myo-Inositol 3-phosphate phosphohydrolase, EC 3.1.3.25
   H2O + Inositol 3-phosphate → Phosphate + L-Inositol  (cytosol)
   Genes: GOX_RS02335 and GOX_RS11505

6. myo-Inositol:NAD+ 2-oxidoreductase, EC 1.1.1.18
   NAD + L-Inositol ⇌ NADH + H+ + 2-Inosose  (cytosol)
   Genes: GOX_RS07105

7. ATP:D-glucose 6-phosphotransferase, EC 2.7.1.1, 2.7.1.2
   ATP + D-Glucose ⇌ ADP + H+ + D-glucose-6-phosphate  (cytosol)
   Genes: GOX_RS13455

Subsystem: Streptomycin biosynthesis